# Biosynthesis of secondary metabolites - Sinorhizobium fredii USDA 257 (part 3 of 3)
KEGG pathway sfd01110
Organism: Sinorhizobium fredii USDA 257 (Prokaryotes > Bacteria > Alphaproteobacteria > Sinorhizobium)
The steps and any description are KEGG's general ones. This genome's genes are matched to them by orthology.

[Further reactions]
- sn-Glycerol 3-phosphate <=> Glycerone phosphate. sn-Glycerol 3-phosphate + NADP+ <=> Glycerone phosphate + NADPH + H+ (R00844, EC 1.1.1.94). Catalysed by glycerol-3-phosphate dehydrogenase (NAD(P)+): gpsA.
- sn-Glycerol 3-phosphate <=> Glycerone phosphate. sn-Glycerol 3-phosphate + FAD <=> Glycerone phosphate + FADH2 (R00848, EC 1.1.5.3). Catalysed by glycerol-3-phosphate dehydrogenase: glpD2 (USDA257_c19000), glpD3 (USDA257_c55430), glpD4 (USDA257_c56470).
- sn-Glycerol 3-phosphate <=> 1-Acyl-sn-glycerol 3-phosphate. Acyl phosphate + sn-Glycerol 3-phosphate <=> 1-Acyl-sn-glycerol 3-phosphate + Orthophosphate (R12241, EC 2.3.1.275). Catalysed by acyl phosphate:glycerol-3-phosphate acyltransferase: plsY (USDA257_c33380).
- D-Ribulose 5-phosphate <=> D-Xylulose 5-phosphate (R01529, EC 5.1.3.1). Catalysed by ribulose-phosphate 3-epimerase: cbbE1 (USDA257_c31120), cbbE2 (USDA257_c37800).
- 2-Polyprenyl-6-methoxyphenol <=> 2-Polyprenyl-6-methoxy-1,4-benzoquinone. 2-Polyprenyl-6-methoxyphenol + Oxygen <=> 2-Polyprenyl-6-methoxy-1,4-benzoquinone + H2O (R08773, EC 1.14.13.-). Catalysed by 2-octaprenyl-6-methoxyphenol hydroxylase: USDA257_c36650, USDA257_c57870.
- 2-Polyprenyl-6-methoxy-1,4-benzoquinone <=> 2-Polyprenyl-3-methyl-6-methoxy-1,4-benzoquinone. 2-Polyprenyl-6-methoxy-1,4-benzoquinone + S-Adenosyl-L-methionine <=> 2-Polyprenyl-3-methyl-6-methoxy-1,4-benzoquinone + S-Adenosyl-L-homocysteine (R08774). Catalysed by demethylmenaquinone methyltransferase / 2-methoxy-6-polyprenyl-1,4-benzoquinol methylase: ubiE4.
- D-Fructose 1,6-bisphosphate <=> Glycerone phosphate + D-Glyceraldehyde 3-phosphate (R01068, EC 4.1.2.13). Catalysed by fructose-bisphosphate aldolase, class I: USDA257_c52310; fructose-bisphosphate aldolase, class II: fba (USDA257_c10630), cbbA (USDA257_c31160); fructose-bisphosphate aldolase, class I: USDA257_c18810.
- D-Glyceraldehyde 3-phosphate <=> Glycerone phosphate (R01015, EC 5.3.1.1). Catalysed by triosephosphate isomerase (TIM): tpiA2 (USDA257_c18590), tpiA3 (USDA257_c34740).
- D-Glyceraldehyde 3-phosphate <=> 3-Phospho-D-glyceroyl phosphate. D-Glyceraldehyde 3-phosphate + Orthophosphate + NAD+ <=> 3-Phospho-D-glyceroyl phosphate + NADH + H+ (R01061, EC 1.2.1.12). Catalysed by glyceraldehyde 3-phosphate dehydrogenase (phosphorylating): gap (USDA257_c52280).
- D-Glyceraldehyde 3-phosphate + D-Fructose 6-phosphate <=> D-Erythrose 4-phosphate + D-Xylulose 5-phosphate. D-Fructose 6-phosphate + D-Glyceraldehyde 3-phosphate <=> D-Erythrose 4-phosphate + D-Xylulose 5-phosphate (R01067, EC 2.2.1.1). Catalysed by transketolase: USDA257_c14830, USDA257_c14840, tktA (USDA257_c18580), USDA257_c18640, USDA257_c18650, cbbT1 (USDA257_c31170), cbbT2 (USDA257_c52270).
- D-Glyceraldehyde 3-phosphate + Sedoheptulose 7-phosphate <=> D-Xylulose 5-phosphate + D-Ribose 5-phosphate. Sedoheptulose 7-phosphate + D-Glyceraldehyde 3-phosphate <=> D-Ribose 5-phosphate + D-Xylulose 5-phosphate (R01641, EC 2.2.1.1). Catalysed by transketolase: USDA257_c14830, USDA257_c14840, tktA, USDA257_c18640, USDA257_c18650, cbbT1, cbbT2.
- D-Ribose 5-phosphate <=> 5-Phospho-alpha-D-ribose 1-diphosphate. ATP + D-Ribose 5-phosphate <=> AMP + 5-Phospho-alpha-D-ribose 1-diphosphate (R01049, EC 2.7.6.1). Catalysed by ribose-phosphate pyrophosphokinase: prs (USDA257_c46780).
- D-Ribose 5-phosphate <=> D-Ribulose 5-phosphate (R01056, EC 5.3.1.6). Catalysed by ribose 5-phosphate isomerase A: rpiA (USDA257_c41280).
- D-Glyceraldehyde 3-phosphate + Sedoheptulose 7-phosphate <=> D-Erythrose 4-phosphate + D-Fructose 6-phosphate. Sedoheptulose 7-phosphate + D-Glyceraldehyde 3-phosphate <=> D-Erythrose 4-phosphate + D-Fructose 6-phosphate (R08575, EC 2.2.1.2). Catalysed by transaldolase: tal1 (USDA257_c18570), tal2 (USDA257_c55660).
- D-Fructose 6-phosphate <=> D-Fructose 1,6-bisphosphate. D-Fructose 1,6-bisphosphate + H2O <=> D-Fructose 6-phosphate + Orthophosphate (R00762, EC 3.1.3.11). Catalysed by fructose-1,6-bisphosphatase I: fbp (USDA257_c31190).
- D-Fructose 6-phosphate <=> D-Fructose 1,6-bisphosphate. Diphosphate + D-Fructose 6-phosphate <=> Orthophosphate + D-Fructose 1,6-bisphosphate (R00764, EC 2.7.1.90). Catalysed by diphosphate-dependent phosphofructokinase: pfp (USDA257_c45140).
- 2-Oxoadipate <=> Glutaryl-CoA. 2-Oxoadipate + CoA + NAD+ <=> Glutaryl-CoA + CO2 + NADH + H+ (R01933, EC 1.2.1.-). Catalysed by dihydrolipoyl dehydrogenase: lpdA1, lpd3, lpdA2, lpdV, lpd; 2-oxoglutarate dehydrogenase E2 component (dihydrolipoamide succinyltransferase): sucB1, sucB2.
- Glutaryl-CoA <=> Crotonoyl-CoA. Glutaryl-CoA + Electron-transferring flavoprotein <=> Crotonoyl-CoA + Reduced electron-transferring flavoprotein + CO2 (R02488, EC 1.3.8.6). Catalysed by glutaryl-CoA dehydrogenase: mmgC3 (USDA257_c10480).
- Indole <=> L-Tryptophan. L-Serine + Indole <=> L-Tryptophan + H2O (R00674, EC 4.2.1.20). Catalysed by tryptophan synthase alpha chain: trpA; tryptophan synthase beta chain: trpB.
- L-Arginine <=> Urea + L-Ornithine. L-Arginine + H2O <=> L-Ornithine + Urea (R00551, EC 3.5.3.1). Catalysed by arginase: arcB3 (USDA257_c55310).
- Urea-1-carboxylate <=> CO2. Urea-1-carboxylate + H2O <=> 2 CO2 + 2 Ammonia (R00005, EC 3.5.1.54). Catalysed by allophanate hydrolase: gatA1 (USDA257_c27410).
- Agmatine <=> Putrescine. Agmatine + H2O <=> Putrescine + Urea (R01157, EC 3.5.3.11). Catalysed by agmatinase: speB1 (USDA257_c27370), speB2 (USDA257_c32730).
- Propanoyl-CoA <=> (S)-Methylmalonyl-CoA. ATP + Propanoyl-CoA + HCO3- <=> ADP + Orthophosphate + (S)-Methylmalonyl-CoA (R01859, EC 6.4.1.3). Catalysed by propionyl-CoA carboxylase alpha subunit: accA11 (USDA257_c15600); propionyl-CoA carboxylase beta subunit: pccB (USDA257_c15580); acetyl-CoA/propionyl-CoA/long-chain acyl-CoA carboxylase, biotin carboxylase, biotin carboxyl carrier protein: bccA1, bccA2, bccA3.
- Prephenate <=> 3-(4-Hydroxyphenyl)pyruvate. Prephenate + NAD+ <=> 3-(4-Hydroxyphenyl)pyruvate + CO2 + NADH + H+ (R01728, EC 1.3.1.12). Catalysed by cyclohexadieny/prephenate dehydrogenase: tyrC.
- Isocitrate <=> Oxalosuccinate. Isocitrate + NADP+ <=> Oxalosuccinate + NADPH + H+ (R01899, EC 1.1.1.42). Catalysed by isocitrate dehydrogenase: icd (USDA257_c40680).
- Oxalosuccinate <=> 2-Oxoglutarate. Oxalosuccinate <=> 2-Oxoglutarate + CO2 (R00268, EC 1.1.1.42). Catalysed by isocitrate dehydrogenase: icd.
- (S)-Malate <=> Fumarate. (S)-Malate <=> Fumarate + H2O (R01082, EC 4.2.1.2). Catalysed by fumarate hydratase, class II: fumC (USDA257_c41330).
- D-Glucose 1-phosphate <=> alpha-D-Glucose 6-phosphate (R00959, EC 5.4.2.2). Catalysed by phosphoglucomutase: pgm (USDA257_c53150); phosphomannomutase / phosphoglucomutase: algC.
- alpha-D-Glucose 6-phosphate <=> beta-D-Glucose 6-phosphate (R02739, EC 5.3.1.9). Catalysed by glucose-6-phosphate isomerase: pgi (USDA257_c01120).
- beta-D-Glucose 6-phosphate <=> D-Glucono-1,5-lactone 6-phosphate. beta-D-Glucose 6-phosphate + NADP+ <=> D-Glucono-1,5-lactone 6-phosphate + NADPH + H+ (R02736, EC 1.1.1.363, 1.1.1.49). Catalysed by glucose-6-phosphate 1-dehydrogenase: zwf (USDA257_c03540).
- D-Glucono-1,5-lactone 6-phosphate <=> 6-Phospho-D-gluconate. D-Glucono-1,5-lactone 6-phosphate + H2O <=> 6-Phospho-D-gluconate (R02035, EC 3.1.1.31). Catalysed by 6-phosphogluconolactonase: pgl (USDA257_c03530).
- 6-Phospho-D-gluconate <=> D-Ribulose 5-phosphate. 6-Phospho-D-gluconate + NADP+ <=> D-Ribulose 5-phosphate + CO2 + NADPH + H+ (R01528, EC 1.1.1.44). Catalysed by 6-phosphogluconate dehydrogenase: yqjI (USDA257_c42090).
- 6-Phospho-D-gluconate <=> D-Ribulose 5-phosphate. 6-Phospho-D-gluconate + NAD+ <=> D-Ribulose 5-phosphate + CO2 + NADH + H+ (R10221, EC 1.1.1.343). Catalysed by 6-phosphogluconate dehydrogenase: yqjI.
- beta-D-Glucose 6-phosphate <=> D-Glucono-1,5-lactone 6-phosphate. beta-D-Glucose 6-phosphate + NAD+ <=> D-Glucono-1,5-lactone 6-phosphate + NADH + H+ (R10907, EC 1.1.1.363). Catalysed by glucose-6-phosphate 1-dehydrogenase: zwf.
- alpha-D-Glucose 6-phosphate <=> beta-D-Fructose 6-phosphate (R02740, EC 5.3.1.9). Catalysed by glucose-6-phosphate isomerase: pgi.
- alpha-D-Glucose 6-phosphate <=> D-Fructose 6-phosphate (R13199, EC 5.3.1.9). Catalysed by glucose-6-phosphate isomerase: pgi.
- D-Glucose 1-phosphate <=> D-Glucose 6-phosphate (R08639, EC 5.4.2.2). Catalysed by phosphoglucomutase: pgm; phosphomannomutase / phosphoglucomutase: algC.
- D-Glucose 6-phosphate <=> D-Glucose. ATP + D-Glucose <=> ADP + D-Glucose 6-phosphate (R00299, EC 2.7.1.2). Catalysed by glucokinase: glk (USDA257_c59860).
- D-Glucono-1,5-lactone <=> D-Gluconic acid. D-Glucono-1,5-lactone + H2O <=> D-Gluconic acid (R01519, EC 3.1.1.17). Catalysed by gluconolactonase: gnl1 (USDA257_c24740), gnl2 (USDA257_c25090).
- D-Gluconic acid <=> 6-Phospho-D-gluconate. ATP + D-Gluconic acid <=> ADP + 6-Phospho-D-gluconate (R01737, EC 2.7.1.12). Catalysed by gluconokinase: idnK (USDA257_c25050).
- D-Glucose <=> D-Glucono-1,5-lactone. D-Glucose + Ubiquinone <=> D-Glucono-1,5-lactone + Ubiquinol (R06620, EC 1.1.5.2). Catalysed by quinoprotein glucose dehydrogenase: gdh (USDA257_c07100).
- D-Glucose 6-phosphate <=> D-Fructose 6-phosphate (R00771, EC 5.3.1.9). Catalysed by glucose-6-phosphate isomerase: pgi.
- D-Glucose 6-phosphate <=> 1D-myo-Inositol 3-phosphate (R07324, EC 5.5.1.4). Catalysed by myo-inositol-1-phosphate synthase: USDA257_c51250.
- 1D-myo-Inositol 3-phosphate <=> myo-Inositol. 1D-myo-Inositol 3-phosphate + H2O <=> myo-Inositol + Orthophosphate (R01187, EC 3.1.3.25). Catalysed by myo-inositol-1(or 4)-monophosphatase: USDA257_c05210, suhB1 (USDA257_c22140), suhB2 (USDA257_c52440).
- myo-Inositol <=> 2,4,6/3,5-Pentahydroxycyclohexanone. myo-Inositol + NAD+ <=> 2,4,6/3,5-Pentahydroxycyclohexanone + NADH + H+ (R01183, EC 1.1.1.18). Catalysed by myo-inositol 2-dehydrogenase / D-chiro-inositol 1-dehydrogenase: iolG21 (USDA257_c17850), iolG22 (USDA257_c20060), iolG (USDA257_c25670), yrbE (USDA257_c36220), idhA (USDA257_c47780).
- Starch <=> D-Glucose 1-phosphate. Starch + Orthophosphate <=> Amylose + D-Glucose 1-phosphate (R02111, EC 2.4.1.1). Catalysed by glycogen phosphorylase: glgP (USDA257_c53110).
- L-Homoserine <=> O-Succinyl-L-homoserine. Succinyl-CoA + L-Homoserine <=> CoA + O-Succinyl-L-homoserine (R01777, EC 2.3.1.46). Catalysed by homoserine O-succinyltransferase/O-acetyltransferase: metA (USDA257_c56990).
- O-Succinyl-L-homoserine <=> Succinate + L-Cystathionine. O-Succinyl-L-homoserine + L-Cysteine <=> L-Cystathionine + Succinate (R03260, EC 2.5.1.48). Catalysed by cystathionine gamma-synthase: metB (USDA257_c48290).
- Succinate <=> Succinyl-CoA. ATP + Succinate + CoA <=> ADP + Orthophosphate + Succinyl-CoA (R00405, EC 6.2.1.5). Catalysed by succinyl-CoA synthetase alpha subunit: sucD (USDA257_c55780); succinyl-CoA synthetase beta subunit: sucC (USDA257_c55790).
- Succinate <=> Fumarate. Quinone + Succinate <=> Hydroquinone + Fumarate (R02164, EC 1.3.5.1). Catalysed by succinate dehydrogenase flavoprotein subunit: sdhA (USDA257_c55850); succinate dehydrogenase iron-sulfur subunit: sdhB (USDA257_c55840); succinate dehydrogenase cytochrome b subunit: USDA257_c55870; succinate dehydrogenase membrane anchor subunit: USDA257_c55860.
- L-Threonine <=> Glycine. L-Threonine <=> Glycine + Acetaldehyde (R00751, EC 4.1.2.48). Catalysed by threonine aldolase: ltaE (USDA257_c52830).
- L-Threonine <=> 2-Oxobutanoate. L-Threonine <=> 2-Oxobutanoate + Ammonia (R00996, EC 4.3.1.19). Catalysed by threonine dehydratase: tdcB1, psdht, USDA257_c31370, ilvA.
- Fe-coproporphyrin III <=> Coproporphyrin III. Fe-coproporphyrin III + 2 H+ <=> Coproporphyrin III + Fe2+ (R11329, EC 4.99.1.9). Catalysed by protoporphyrin/coproporphyrin ferrochelatase: hemH.
- Aminofructose 6-phosphate <=> Iminoerythrose 4-phosphate. Aminofructose 6-phosphate + D-Ribose 5-phosphate <=> Iminoerythrose 4-phosphate + Sedoheptulose 7-phosphate (R06590, EC 2.2.1.1). Catalysed by transketolase: USDA257_c14830, USDA257_c14840, tktA, USDA257_c18640, USDA257_c18650, cbbT1, cbbT2.
- AMP <=> ADP. ATP + AMP <=> 2 ADP (R00127, EC 2.7.4.3). Catalysed by adenylate kinase: adk (USDA257_c34110).
- IMP <=> 1-(5'-Phosphoribosyl)-5-formamido-4-imidazolecarboxamide. IMP + H2O <=> 1-(5'-Phosphoribosyl)-5-formamido-4-imidazolecarboxamide (R01127, EC 3.5.4.10). Catalysed by phosphoribosylaminoimidazolecarboxamide formyltransferase / IMP cyclohydrolase: purH (USDA257_c58370).
- IMP <=> Xanthosine 5'-phosphate. IMP + NAD+ + H2O <=> Xanthosine 5'-phosphate + NADH + H+ (R01130, EC 1.1.1.205). Catalysed by IMP dehydrogenase: guaB (USDA257_c04750).
- Xanthosine 5'-phosphate <=> Xanthine. Xanthosine 5'-phosphate + Diphosphate <=> Xanthine + 5-Phospho-alpha-D-ribose 1-diphosphate (R02142, EC 2.4.2.22, 2.4.2.8). Catalysed by hypoxanthine phosphoribosyltransferase: hpt (USDA257_c50610); xanthine phosphoribosyltransferase: gpt (USDA257_c36940).
- Xanthosine 5'-phosphate <=> Xanthosine. Xanthosine 5'-phosphate + H2O <=> Xanthosine + Orthophosphate (R02719, EC 3.1.3.5). Catalysed by 5'/3'-nucleotidase: surE (USDA257_c35720); 5'-nucleotidase / UDP-sugar diphosphatase: yfkN2 (USDA257_c52710).
- Xanthosine <=> Xanthine. Xanthosine + Orthophosphate <=> Xanthine + alpha-D-Ribose 1-phosphate (R02297, EC 2.4.2.1). Catalysed by purine-nucleoside phosphorylase: punA (USDA257_c59560).
- L-Asparagine <=> L-Aspartate. L-Asparagine + H2O <=> L-Aspartate + Ammonia (R00485, EC 3.5.1.1). Catalysed by L-asparaginase: ansA (USDA257_c26690).
- Sulfate <=> Adenylyl sulfate. ATP + Sulfate <=> Diphosphate + Adenylyl sulfate (R00529, EC 2.7.7.4). Catalysed by bifunctional enzyme CysN/CysC: nodQ (USDA257_c31900); sulfate adenylyltransferase subunit 1: cysN (USDA257_c06680); sulfate adenylyltransferase subunit 2: cysD (USDA257_c06690), nodP (USDA257_c31890).
- L-Asparagine <=> L-Aspartate. ATP + L-Aspartate + L-Glutamine + H2O <=> AMP + Diphosphate + L-Asparagine + L-Glutamate (R00578, EC 6.3.5.4). Catalysed by asparagine synthase (glutamine-hydrolysing): asnB1 (USDA257_c14670), asnB2 (USDA257_c31920).
- N-Acetylornithine <=> L-Ornithine. N-Acetylornithine + H2O <=> Acetate + L-Ornithine (R00669, EC 3.5.1.16). Catalysed by acetylornithine deacetylase: argE (USDA257_c30060).
- Ethanol <=> Acetaldehyde. Ethanol + NADP+ <=> Acetaldehyde + NADPH + H+ (R00746, EC 1.1.1.2). Catalysed by alcohol dehydrogenase (NADP+): adhC2 (USDA257_c50970).
- Ethanol <=> Acetaldehyde. Ethanol + NAD+ <=> Acetaldehyde + NADH + H+ (R00754, EC 1.1.1.1). Catalysed by alcohol dehydrogenase: adhT (USDA257_c06990), USDA257_c42170; S-(hydroxymethyl)glutathione dehydrogenase / alcohol dehydrogenase: adhI1 (USDA257_c26150), adhI2 (USDA257_c30920), adhI3 (USDA257_c54280); alcohol dehydrogenase, propanol-preferring: adhT (USDA257_c06990), adhA (USDA257_c38320).
- 5-Phosphoribosylamine <=> 5-Phospho-alpha-D-ribose 1-diphosphate. 5-Phosphoribosylamine + Diphosphate + L-Glutamate <=> L-Glutamine + 5-Phospho-alpha-D-ribose 1-diphosphate + H2O (R01072, EC 2.4.2.14). Catalysed by amidophosphoribosyltransferase: purF (USDA257_c08490).
- L-Leucine <=> 4-Methyl-2-oxopentanoate. L-Leucine + 2-Oxoglutarate <=> 4-Methyl-2-oxopentanoate + L-Glutamate (R01090, EC 2.6.1.42). Catalysed by branched-chain amino acid aminotransferase: ilvE1, ilvE3.
- Butanoyl-CoA <=> Crotonoyl-CoA. Butanoyl-CoA + FAD <=> FADH2 + Crotonoyl-CoA (R01175, EC 1.3.8.7). Catalysed by acyl-CoA dehydrogenase: yngJ (USDA257_c45500).
- alpha-D-Glucose <=> beta-D-Glucose (R01602, EC 5.1.3.3). Catalysed by aldose 1-epimerase: USDA257_c25600.
- beta-D-Glucose <=> beta-D-Glucose 6-phosphate. ATP + beta-D-Glucose <=> ADP + beta-D-Glucose 6-phosphate (R01600, EC 2.7.1.2). Catalysed by glucokinase: glk.
- Apo-[acyl-carrier protein] <=> Acyl-carrier protein. CoA + Apo-[acyl-carrier protein] <=> Adenosine 3',5'-bisphosphate + Acyl-carrier protein (R01625, EC 2.7.8.7). Catalysed by holo-[acyl-carrier protein] synthase: acpS (USDA257_c07980).
- alpha-D-Glucose <=> alpha-D-Glucose 6-phosphate. ATP + alpha-D-Glucose <=> ADP + alpha-D-Glucose 6-phosphate (R01786, EC 2.7.1.2). Catalysed by glucokinase: glk.
- (S)-3-Hydroxybutanoyl-CoA <=> Acetoacetyl-CoA. (S)-3-Hydroxybutanoyl-CoA + NAD+ <=> Acetoacetyl-CoA + NADH + H+ (R01975, EC 1.1.1.35). Catalysed by 3-hydroxyacyl-CoA dehydrogenase / enoyl-CoA hydratase / 3-hydroxybutyryl-CoA epimerase: fadJ (USDA257_c01470).
- N-Acetylornithine <=> N-Acetyl-L-glutamate 5-semialdehyde. N-Acetylornithine + 2-Oxoglutarate <=> N-Acetyl-L-glutamate 5-semialdehyde + L-Glutamate (R02283, EC 2.6.1.11). Catalysed by acetylornithine/N-succinyldiaminopimelate aminotransferase: argD1 (USDA257_c01310).
- Prunasin <=> Mandelonitrile. Prunasin + H2O <=> Mandelonitrile + D-Glucose (R02558, EC 3.2.1.21). Catalysed by beta-glucosidase: abg.
- (R,R)-Butane-2,3-diol <=> (R)-Acetoin. (R,R)-Butane-2,3-diol + NAD+ <=> (R)-Acetoin + NADH + H+ (R02946, EC 1.1.1.4). Catalysed by meso-butanediol dehydrogenase / (S,S)-butanediol dehydrogenase / diacetyl reductase: fabG2, budC.
- Prunasin <=> Amygdalin. Prunasin + D-Glucose <=> Amygdalin + H2O (R02985, EC 3.2.1.21). Catalysed by beta-glucosidase: abg.
- (S)-3-Hydroxybutanoyl-CoA <=> Crotonoyl-CoA. (S)-3-Hydroxybutanoyl-CoA <=> Crotonoyl-CoA + H2O (R03026, EC 4.2.1.150, 4.2.1.17). Catalysed by enoyl-CoA hydratase: fadB2 (USDA257_c62210); short-chain-enoyl-CoA hydratase: USDA257_c58180; 3-hydroxyacyl-CoA dehydrogenase / enoyl-CoA hydratase / 3-hydroxybutyryl-CoA epimerase: fadJ.
- (S)-2-Methylbutanoyl-CoA <=> 2-Methylbut-2-enoyl-CoA. (S)-2-Methylbutanoyl-CoA + Acceptor <=> 2-Methylbut-2-enoyl-CoA + Reduced acceptor (R03172, EC 1.3.8.7). Catalysed by acyl-CoA dehydrogenase: yngJ.
- Links (S)-2-Methylbutanoyl-CoA and CoA. (S)-2-Methylbutanoyl-CoA + Enzyme N6-(dihydrolipoyl)lysine <=> CoA + [Dihydrolipoyllysine-residue (2-methylpropanoyl)transferase] S-(2-methylbutanoyl)dihydrolipoyllysine (R03174, EC 2.3.1.168). Catalysed by 2-oxoisovalerate dehydrogenase E2 component (dihydrolipoyl transacylase): bkdB (USDA257_c54070).
- (S,S)-Butane-2,3-diol <=> (S)-Acetoin. (S,S)-Butane-2,3-diol + NAD+ <=> (S)-Acetoin + NADH + H+ (R03707, EC 1.1.1.76). Catalysed by meso-butanediol dehydrogenase / (S,S)-butanediol dehydrogenase / diacetyl reductase: fabG2, budC.
- 5-Phosphoribosylamine <=> 5'-Phosphoribosylglycinamide. ATP + 5-Phosphoribosylamine + Glycine <=> ADP + Orthophosphate + 5'-Phosphoribosylglycinamide (R04144, EC 6.3.4.13). Catalysed by phosphoribosylamine---glycine ligase: purD (USDA257_c05710).
- 5'-Phosphoribosylglycinamide <=> 5'-Phosphoribosyl-N-formylglycinamide. 10-Formyltetrahydrofolate + 5'-Phosphoribosylglycinamide <=> Tetrahydrofolate + 5'-Phosphoribosyl-N-formylglycinamide (R04325, EC 2.1.2.2). Catalysed by phosphoribosylglycinamide formyltransferase 1: purN (USDA257_c09030).
- 5'-Phosphoribosyl-N-formylglycinamide <=> 2-(Formamido)-N1-(5'-phosphoribosyl)acetamidine. ATP + 5'-Phosphoribosyl-N-formylglycinamide + L-Glutamine + H2O <=> ADP + Orthophosphate + 2-(Formamido)-N1-(5'-phosphoribosyl)acetamidine + L-Glutamate (R04463, EC 6.3.5.3). Catalysed by phosphoribosylformylglycinamidine synthase subunit PurS: purS (USDA257_c40470); phosphoribosylformylglycinamidine synthase subunit PurQ / glutaminase: purQ; phosphoribosylformylglycinamidine synthase subunit PurL: purL (USDA257_c40520).
- 2-(Formamido)-N1-(5'-phosphoribosyl)acetamidine <=> Aminoimidazole ribotide. ATP + 2-(Formamido)-N1-(5'-phosphoribosyl)acetamidine <=> ADP + Orthophosphate + Aminoimidazole ribotide (R04208, EC 6.3.3.1). Catalysed by phosphoribosylformylglycinamidine cyclo-ligase: purM (USDA257_c09040).
- Aminoimidazole ribotide <=> 5-Carboxyamino-1-(5-phospho-D-ribosyl)imidazole. ATP + Aminoimidazole ribotide + HCO3- <=> ADP + Orthophosphate + 5-Carboxyamino-1-(5-phospho-D-ribosyl)imidazole (R07404, EC 6.3.4.18). Catalysed by 5-(carboxyamino)imidazole ribonucleotide synthase: purK (USDA257_c52520).
- 5-Carboxyamino-1-(5-phospho-D-ribosyl)imidazole <=> 1-(5-Phospho-D-ribosyl)-5-amino-4-imidazolecarboxylate (R07405, EC 5.4.99.18). Catalysed by 5-(carboxyamino)imidazole ribonucleotide mutase: purE (USDA257_c52510).
- 1-(5-Phospho-D-ribosyl)-5-amino-4-imidazolecarboxylate <=> 1-(5'-Phosphoribosyl)-5-amino-4-(N-succinocarboxamide)-imidazole. ATP + 1-(5-Phospho-D-ribosyl)-5-amino-4-imidazolecarboxylate + L-Aspartate <=> ADP + Orthophosphate + 1-(5'-Phosphoribosyl)-5-amino-4-(N-succinocarboxamide)-imidazole (R04591, EC 6.3.2.6). Catalysed by phosphoribosylaminoimidazole-succinocarboxamide synthase: purC (USDA257_c40460).
- 1-(5'-Phosphoribosyl)-5-amino-4-(N-succinocarboxamide)-imidazole <=> 1-(5'-Phosphoribosyl)-5-amino-4-imidazolecarboxamide. 1-(5'-Phosphoribosyl)-5-amino-4-(N-succinocarboxamide)-imidazole <=> Fumarate + 1-(5'-Phosphoribosyl)-5-amino-4-imidazolecarboxamide (R04559, EC 4.3.2.2). Catalysed by adenylosuccinate lyase: purB (USDA257_c37770).
- 1-(5'-Phosphoribosyl)-5-amino-4-imidazolecarboxamide <=> 1-(5'-Phosphoribosyl)-5-formamido-4-imidazolecarboxamide. 10-Formyltetrahydrofolate + 1-(5'-Phosphoribosyl)-5-amino-4-imidazolecarboxamide <=> Tetrahydrofolate + 1-(5'-Phosphoribosyl)-5-formamido-4-imidazolecarboxamide (R04560, EC 2.1.2.3). Catalysed by phosphoribosylaminoimidazolecarboxamide formyltransferase / IMP cyclohydrolase: purH.
- (2S,3S)-3-Hydroxy-2-methylbutanoyl-CoA <=> 2-Methylacetoacetyl-CoA. (2S,3S)-3-Hydroxy-2-methylbutanoyl-CoA + NAD+ <=> 2-Methylacetoacetyl-CoA + NADH + H+ (R04203, EC 1.1.1.35). Catalysed by 3-hydroxyacyl-CoA dehydrogenase / enoyl-CoA hydratase / 3-hydroxybutyryl-CoA epimerase: fadJ.
- (2S,3S)-3-Hydroxy-2-methylbutanoyl-CoA <=> 2-Methylbut-2-enoyl-CoA. (2S,3S)-3-Hydroxy-2-methylbutanoyl-CoA <=> 2-Methylbut-2-enoyl-CoA + H2O (R04204, EC 4.2.1.17). Catalysed by enoyl-CoA hydratase: fadB2; 3-hydroxyacyl-CoA dehydrogenase / enoyl-CoA hydratase / 3-hydroxybutyryl-CoA epimerase: fadJ.
- 2-Octaprenyl-6-methoxy-1,4-benzoquinone <=> 2-Octaprenyl-3-methyl-6-methoxy-1,4-benzoquinone. 2-Octaprenyl-6-methoxy-1,4-benzoquinone + S-Adenosyl-L-methionine <=> 2-Octaprenyl-3-methyl-6-methoxy-1,4-benzoquinone + S-Adenosyl-L-homocysteine (R04990). Catalysed by demethylmenaquinone methyltransferase / 2-methoxy-6-polyprenyl-1,4-benzoquinol methylase: ubiE4.
- Ethanol <=> Acetaldehyde. Ethanol + 2 Ferricytochrome c <=> 2 Ferrocytochrome c + Acetaldehyde + 2 H+ (R05198, EC 1.1.2.8). Catalysed by alcohol dehydrogenase (cytochrome c): exaA (USDA257_c26010).
- 2-Octaprenyl-3-methyl-5-hydroxy-6-methoxy-1,4-benzoquinone <=> Ubiquinone-8. 2-Octaprenyl-3-methyl-5-hydroxy-6-methoxy-1,4-benzoquinone + S-Adenosyl-L-methionine <=> Ubiquinone-8 + S-Adenosyl-L-homocysteine (R05614, EC 2.1.1.64). Catalysed by 2-polyprenyl-6-hydroxyphenyl methylase / 3-demethylubiquinone-9 3-methyltransferase: ubiG.
- dTDP-6-deoxy-beta-L-talose <=> dTDP-L-rhamnose (R10279, EC 5.1.3.25). Catalysed by dTDP-L-rhamnose 4-epimerase: USDA257_c51210.
- meso-2,3-Butanediol <=> (R)-Acetoin. meso-2,3-Butanediol + NAD+ <=> (R)-Acetoin + NADH + H+ (R10505, EC 1.1.1.-). Catalysed by meso-butanediol dehydrogenase / (S,S)-butanediol dehydrogenase / diacetyl reductase: fabG2, budC.
- Very-long-chain acyl-CoA <=> Very-long-chain alpha-carboxyacyl-CoA. ATP + Very-long-chain acyl-CoA + HCO3- <=> ADP + Orthophosphate + Very-long-chain alpha-carboxyacyl-CoA (R13256, EC 6.4.1.-). Catalysed by acetyl-CoA/propionyl-CoA/long-chain acyl-CoA carboxylase, biotin carboxylase, biotin carboxyl carrier protein: bccA1, bccA2, bccA3.
- UDP-glucose <=> D-Glucose 1-phosphate. UTP + D-Glucose 1-phosphate <=> Diphosphate + UDP-glucose (R00289, EC 2.7.7.9). Catalysed by UTP--glucose-1-phosphate uridylyltransferase: exoN1 (USDA257_c13900), exoN2 (USDA257_c52780).
- D-Fructose <=> D-Fructose 6-phosphate. ATP + D-Fructose <=> ADP + D-Fructose 6-phosphate (R00760, EC 2.7.1.4). Catalysed by fructokinase: frk (USDA257_c01110), mak (USDA257_c54660).
- Sucrose <=> D-Fructose. Sucrose + H2O <=> D-Fructose + D-Glucose (R00801, EC 3.2.1.20, 3.2.1.26). Catalysed by alpha-glucosidase: aglA1 (USDA257_c03470), aglA2 (USDA257_c47360); beta-fructofuranosidase: cscA (USDA257_c30600).
- UDP-glucose <=> alpha,alpha'-Trehalose 6-phosphate. UDP-glucose + alpha-D-Glucose 6-phosphate <=> UDP + alpha,alpha'-Trehalose 6-phosphate (R02737, EC 2.4.1.15). Catalysed by trehalose 6-phosphate synthase: USDA257_c38170.
- alpha,alpha'-Trehalose 6-phosphate <=> alpha,alpha-Trehalose. alpha,alpha'-Trehalose 6-phosphate + H2O <=> alpha,alpha-Trehalose + Orthophosphate (R02778, EC 3.1.3.12). Catalysed by trehalose 6-phosphate phosphatase: otsB (USDA257_c38180).
- Links UDP-glucose and UDP-6-sulfoquinovose. UDP-glucose + Sulfite <=> UDP-6-sulfoquinovose + H2O (R05775, EC 3.13.1.1). Catalysed by UDP-sulfoquinovose synthase: sqdB (USDA257_c52080).
- (S)-3-Methyl-2-oxopentanoic acid + Enzyme N6-(lipoyl)lysine <=> [Dihydrolipoyllysine-residue (2-methylpropanoyl)transferase] S-(2-methylbutanoyl)dihydrolipoyllysine + CO2 (R04225, EC 1.2.4.4). Catalysed by 2-oxoisovalerate dehydrogenase E1 component subunit alpha: bkdA1 (USDA257_c54050); 2-oxoisovalerate dehydrogenase E1 component subunit beta: bkdA2 (USDA257_c54060); 2-oxoisovalerate dehydrogenase E1 component: USDA257_c31440.
- Prephytoene diphosphate <=> all-trans-Phytoene + Diphosphate (R07270, EC 2.5.1.32). Catalysed by 15-cis-phytoene synthase: USDA257_c35810.
- Enzyme N6-(dihydrolipoyl)lysine + NAD+ <=> Enzyme N6-(lipoyl)lysine + NADH + H+ (R07618, EC 1.8.1.4). Catalysed by dihydrolipoyl dehydrogenase: lpdA1, lpd3, lpdA2, lpdV, lpd.

[Other genes on the map]
- hss (USDA257_c52690): homospermidine synthase [K00808; EC 2.5.1.44]
- ppdK (USDA257_c06580): pyruvate, phosphate dikinase [K01006; EC 2.7.9.1]
- plsX (USDA257_c09460): phosphate acyltransferase PlsX [K03621; EC 2.3.1.274]
- polS (USDA257_c49010): sorbitol dehydrogenase PolS [K08261; EC 1.1.99.21, 1.1.99.22]
- USDA257_c38360: hypothetical protein [K24843]

[Modules complete in this genome]
- Valine/isoleucine biosynthesis, pyruvate => valine / 2-oxobutanoate => isoleucine (M00019)
- Cysteine biosynthesis, serine => cysteine (M00021)
- Shikimate pathway, phosphoenolpyruvate + erythrose-4P => chorismate (M00022)
- Tryptophan biosynthesis, chorismate => tryptophan (M00023)
- Phenylalanine biosynthesis, chorismate => phenylpyruvate => phenylalanine (M00024)
- Tyrosine biosynthesis, chorismate => arogenate => tyrosine (M00040)
- Glyoxylate cycle (M00012)
- Threonine biosynthesis, aspartate => homoserine => threonine (M00018)
- Trehalose biosynthesis, D-glucose-1P => trehalose (M00565)
- Leucine biosynthesis, 2-oxoisovalerate => 2-oxoisocaproate (M00432)

[Related pathways]
- Glycolysis / Gluconeogenesis; Citrate cycle (TCA cycle); Pentose phosphate pathway; Ascorbate and aldarate metabolism; Mycolic acid biosynthesis; Ubiquinone and other terpenoid-quinone biosynthesis; Arginine biosynthesis; Purine metabolism; Alanine, aspartate and glutamate metabolism; Glycine, serine and threonine metabolism; Monobactam biosynthesis; Cysteine and methionine metabolism; Valine, leucine and isoleucine degradation; Valine, leucine and isoleucine biosynthesis; Lysine biosynthesis; Carbapenem biosynthesis; Histidine metabolism; Tryptophan metabolism; Phenylalanine, tyrosine and tryptophan biosynthesis; Novobiocin biosynthesis; Phosphonate and phosphinate metabolism; Cyanoamino acid metabolism; Starch and sucrose metabolism; Streptomycin biosynthesis; Polyketide sugar unit biosynthesis; Glycerolipid metabolism; Glycerophospholipid metabolism; Glyoxylate and dicarboxylate metabolism; Butanoate metabolism; Riboflavin metabolism; Pantothenate and CoA biosynthesis; Porphyrin metabolism; Terpenoid backbone biosynthesis; Carotenoid biosynthesis; Biosynthesis of various plant secondary metabolites
